pyrimidine deoxyribonucleotides de novo biosynthesis II in an organism or community that the file does not name
Subsystem of filtered-Reactions.tbl (DriesClose/Validation-PaRMMoSaHN), a genome-scale metabolic model of an organism or community that the file does not name. It holds 16 reactions and 3 genes.

reaction | equation | compartment | EC | gene rule | PMID
ATP:2'-deoxy-5-hydroxymethylcytidine-5'-diphosphate phosphotransferase | ATP + 2'-Deoxy-5-hydroxymethylcytidine-5'-diphosphate <=> ADP + 2'-Deoxy-5-hydroxymethylcytidine-5'-triphosphate | cytosol | 2.7.4.6 | NOEMGP_16245 | -
ATP:UDP phosphotransferase | ATP + UDP <=> ADP + UTP | cytosol | 2.7.4.6 | NOEMGP_16245 | -
Anaerobic Uridine desoxribonucleotide-triphosphate reductase | H+ + UTP + Formate => CO2 + H2O + dUTP | cytosol | 1.1.98.6 | NOEMGP_05340 or NOEMGP_05855 | -
ATP:dUDP phosphotransferase | ATP + dUDP <=> ADP + dUTP | cytosol | 2.7.4.6 | NOEMGP_16245 | -
ATP:GDP phosphotransferase | ATP + GDP <=> ADP + GTP | cytosol | 2.7.4.6 | NOEMGP_16245 | -
ATP:nucleoside-diphosphate phosphotransferase | ATP + NDP <=> ADP + NTP | cytosol | 2.7.4.6 | NOEMGP_16245 | -
ATP:CDP phosphotransferase | ATP + CDP <=> ADP + CTP | cytosol | 2.7.4.6 | NOEMGP_16245 | -
Anaerobic Cytosine desoxribonucleotide-triphosphate reductase | H+ + Formate + CTP => CO2 + H2O + dCTP | cytosol | 1.1.98.6 | NOEMGP_05340 or NOEMGP_05855 | -
ATP:dCDP phosphotransferase | ATP + dCDP <=> ADP + dCTP | cytosol | 2.7.4.6 | NOEMGP_16245 | -
ATP:IDP phosphotransferase | ATP + IDP <=> ADP + ITP | cytosol | 2.7.4.6 | NOEMGP_16245 | -
ATP:dADP phosphotransferase | ATP + dADP <=> ADP + dATP | cytosol | 2.7.4.6 | NOEMGP_16245 | -
ATP:dGDP phosphotransferase | ATP + dGDP <=> ADP + dGTP | cytosol | 2.7.4.6 | NOEMGP_16245 | -
ATP:dTDP phosphotransferase | ATP + dTDP <=> ADP + TTP | cytosol | 2.7.4.6 | NOEMGP_16245 | -
ATP:dIDP phosphotransferase | ATP + dIDP <=> ADP + dITP | cytosol | 2.7.4.6 | NOEMGP_16245 | -
Anaerobic Adenosine desoxribonucleotide-triphosphate reductase | H+ + ATP + Formate => CO2 + H2O + dATP | cytosol | 1.1.98.6 | NOEMGP_05340 or NOEMGP_05855 | -
Anaerobic Guanine desoxribonucleotide-triphosphate reductase | H+ + Formate + GTP => CO2 + H2O + dGTP | cytosol | 1.1.98.6 | NOEMGP_05340 or NOEMGP_05855 | -